C5-Branched dibasic acid metabolism in Aciduliprofundum sp. (strain MAR08-339)
Subsystem of Path2Models BMID000000142749, a genome-scale metabolic model of Aciduliprofundum sp. (strain MAR08-339). It holds 3 reactions and 5 genes.
The model assigns no subsystems; reactions are grouped by the KEGG pathway of their KEGG reaction, so a group may be only a fragment of its pathway. Arrows are two-way because the pipeline did not curate directions.

reaction | equation | compartment | EC | gene rule | PMID
R03898 | H2O + citraconate(2-) <-> D-erythro-3-methylmalate(2-) | intracellular | 4.2.1.35 | ACIM339_RS04120 [AciM339_0849] or ACIM339_RS04435 [AciM339_0919] or ACIM339_RS04440 [AciM339_0920] | -
(R)-2-Methylmalate hydro-lyase | H2O + citraconate(2-) <-> D-citramalate(2-) | intracellular | 4.2.1.35 | ACIM339_RS04120 [AciM339_0849] or ACIM339_RS04435 [AciM339_0919] or ACIM339_RS04440 [AciM339_0920] | -
Itaconate:CoA ligase (ADP-forming) | CoA + itaconate(2-) + ATP <-> itaconyl-CoA(5-) + ADP + phosphate | intracellular | 6.2.1.5 | sucC [AciM339_1144] or sucD [AciM339_1145] | -

Genes: ACIM339_RS04120, ACIM339_RS04435, ACIM339_RS04440, sucC, sucD